One subsystem of agita_genomic (mishakula-group/Dechloromonas_agitata_GSM), a genome-scale metabolic model of an organism or community that the file does not name: 6 reactions and 1 gene.

- L-Alanine-c0 ⇌ D-Alanine-c0 in the cytosol. alanine racemase (EC 5.1.1.10, 5.1.1.1), encoded by NZ_KI912532_1_2564372_2565454.
- L-Glutamine-c0 ⇌ D-Glutamine in the cytosol. glutamine racemase (EC 5.1.1.10, 5.1.1.1), encoded by NZ_KI912532_1_2564372_2565454.
- L-Serine-c0 ⇌ D-Serine-c0 in the cytosol. serine racemase (EC 5.1.1.10, 5.1.1.1), encoded by NZ_KI912532_1_2564372_2565454.
- Ornithine-c0 ⇌ D-Ornithine-c0 in the cytosol. ornithine racemase (EC 5.1.1.10, 5.1.1.1), encoded by NZ_KI912532_1_2564372_2565454.
- L-Cysteine-c0 ⇌ D-Cysteine-c0 in the cytosol. 2-Amino-3-mercaptopropionic acid racemase (EC 5.1.1.10, 5.1.1.1), encoded by NZ_KI912532_1_2564372_2565454.
- L-Amino acid ⇌ D-Amino acid in the cytosol. amino-acid racemase (EC 5.1.1.10, 5.1.1.1), encoded by NZ_KI912532_1_2564372_2565454.

Subsystem: ansatrienin biosynthesis